Pathway: Viral life cycle - HIV-1 - Burkholderia thailandensis H0587
KEGG pathway btz03250
Organism: Burkholderia thailandensis H0587 (Prokaryotes > Bacteria > Betaproteobacteria > Burkholderia)
Derived from the reference map by orthology, which does not show that the pathway is active here.
Class: Genetic Information Processing > Information processing in viruses

Genes
* BTL_1624: cyclophilin type peptidyl-prolyl cis-trans isomerase/CLD family protein [K03767; EC 5.2.1.8]
